# Cardiolipin Biosynthesis CL(12:0/14:0/20:1(13Z)/20:1(11Z)) (PW006327)

Organism: Saccharomyces cerevisiae S288C
Source: YMDB

## Proteins
Probable 1-acyl-sn-glycerol-3-phosphate acyltransferase (SLC1, YDL052C, P33333); Glycerol-3-phosphate O-acyltransferase 1 (GPT1, YBL011W, P32784); Glycerol-3-phosphate O-acyltransferase 2 (GPT2, YKR067W, P36148); Lysophospholipid acyltransferase (ALE1, YOR175C, Q08548); CDP-diacylglycerol--glycerol-3-phosphate 3-phosphatidyltransferase (PGS1, YCL004W, P25578); Phosphatidate cytidylyltransferase (CDS1, YBR029C, P38221); Cardiolipin synthase (CRD1, YDL142C, Q07560); Lipase 5 (TGL5, YOR081C, Q12043); Lipase 4 (TGL4, YKR089C, P36165); Phosphatidylglycerophosphatase GEP4, mitochondrial (GEP4, YHR100C, P38812); Taz1p (N1NWI7); Cld1p (N1P9W4); Mitochondrial distribution and morphology protein 35 (MDM35, YKL053C-A, O60200); Mitochondrial distribution and morphology protein 10 (MDM10, YAL010C, P18409); Maintenance of mitochondrial morphology protein 1 (MMM1, YLL006W, P41800); Mitochondrial distribution and morphology protein 34 (MDM34, YGL219C, P53083); Phosphatidate cytidylyltransferase, mitochondrial (TAM41, YGR046W, P53230); Protein UPS1, mitochondrial (UPS1, YLR193C, Q05776); Lysophosphatidic acid:oleoyl-CoA acyltransferase 1 (LOA1, YPR139C, Q06508); Mitochondrial distribution and morphology protein 12 (MDM12, YOL009C, Q92328)

## Metabolites
Coenzyme A; Glycerol 3-phosphate; Pyrophosphate; LPA(16:0/0:0); Cytidine triphosphate; Palmityl-CoA; Dihydroxyacetone phosphate; Cytidine monophosphate; NADPH; NADP; hexadec-2-enoyl-CoA; palmitoyl-CoA; hydron; water; phosphate; PA(16:0/16:1(9Z)); CL(12:0/14:0/20:1(13Z)/20:1(11Z)); 1-MLCL(0:0/12:0/14:0/20:1(13Z)); 2-MLCL(16:0/16:0/16:0/0:0); CDP-DG(12:0/14:0); CDP-DG(20:1(13Z)/20:1(11Z)); PA(12:0/14:0); PGP(16:0/16:0); PG(16:0/16:0); Glycerone phosphate

## Reactions of these enzymes among the pathway's metabolites
1. PA(12:0/14:0) + Hydrogen Ion + Cytidine triphosphate => Pyrophosphate + CDP-DG(12:0/14:0); enzyme: Phosphatidate cytidylyltransferase (CDS1), Phosphatidate cytidylyltransferase, mitochondrial (TAM41)
2. CDP-DG(12:0/14:0) + Glycerol 3-phosphate => PGP(16:0/16:0) + Hydrogen Ion + Cytidine monophosphate; enzyme: CDP-diacylglycerol--glycerol-3-phosphate 3-phosphatidyltransferase (PGS1)
3. PGP(16:0/16:0) + water => phosphate + PG(16:0/16:0); enzyme: Phosphatidylglycerophosphatase GEP4, mitochondrial (GEP4)
4. PG(16:0/16:0) + CDP-DG(20:1(13Z)/20:1(11Z)) => Cytidine monophosphate + Hydrogen Ion + CL(12:0/14:0/20:1(13Z)/20:1(11Z)); enzyme: Cardiolipin synthase (CRD1)
5. CL(12:0/14:0/20:1(13Z)/20:1(11Z)) => 1-MLCL(0:0/12:0/14:0/20:1(13Z)); enzyme: Cld1p (N1P9W4)
6. 2-MLCL(16:0/16:0/16:0/0:0) => CL(12:0/14:0/20:1(13Z)/20:1(11Z)); enzyme: Taz1p (N1NWI7)